azospira_genomic (mishakula-group/community_sampling): L-arginine biosynthesis II (acetyl cycle)
Organism: an organism or community that the file does not name
10 reactions and 9 genes.
The model file names no subsystems; reactions are grouped by the subsystem or pathway that their identifiers have in BiGG, VMH, KEGG or MetaCyc, so a group may be only a fragment of its pathway.

1. hydrogen-carbonate:L-glutamine amido-ligase (ADP-forming, carbamate-phosphorylating), EC 6.3.5.5, 2.7.2.9
   H2O0 [oryzae_c] + 2 ATP0 [oryzae_c] + L-Glutamine0 [oryzae_c] + H2CO30 [oryzae_c] + 0.01 oryzae_CBPS_oryzae_c upper bound [fraction_reaction] => Phosphate0 [oryzae_c] + 2 H+0 [oryzae_c] + 2 ADP0 [oryzae_c] + L-Glutamate0 [oryzae_c] + Carbamoylphosphate0 [oryzae_c]
   Genes: oryzae_NC_016616_1_3281419_3278219 and oryzae_NC_016616_1_3282553_3281447
   KEGG R00575; MetaNetX MNXR96485

2. ATP:N-acetyl-L-glutamate 5-phosphotransferase, EC 2.7.2.8
   ATP0 [oryzae_c] + N-Acetyl-L-glutamate0 [oryzae_c] + 0.01 oryzae_ACGK_oryzae_c upper bound [fraction_reaction] <=> ADP0 [oryzae_c] + n-acetylglutamyl-phosphate0 [oryzae_c] + 0.01 oryzae_ACGK_oryzae_c lower bound [fraction_reaction]
   Genes: oryzae_NC_016616_1_1371124_1370246
   KEGG R02649; MetaNetX MNXR95256

3. N-acetyl-L-glutamate-5-semialdehyde:NADP+ 5-oxidoreductase (phosphrylating), EC 1.2.1.38
   Phosphate0 [oryzae_c] + NADP0 [oryzae_c] + 2-Acetamido-5-oxopentanoate0 [oryzae_c] + 0.01 oryzae_AGGPR_oryzae_c upper bound [fraction_reaction] <=> H+0 [oryzae_c] + NADPH0 [oryzae_c] + n-acetylglutamyl-phosphate0 [oryzae_c] + 0.01 oryzae_AGGPR_oryzae_c lower bound [fraction_reaction]
   Genes: oryzae_NC_016616_1_789818_790759
   KEGG R03443; MetaNetX MNXR95530

4. Carbamoyl-phosphate:L-ornithine carbamoyltransferase, EC 2.1.3.3
   Carbamoylphosphate0 [oryzae_c] + Ornithine0 [oryzae_c] + 0.01 oryzae_OCBT_oryzae_c upper bound [fraction_reaction] => Phosphate0 [oryzae_c] + H+0 [oryzae_c] + Citrulline0 [oryzae_c]
   KEGG R01398; MetaNetX MNXR102137

5. L-Citrulline:L-aspartate ligase (AMP-forming), EC 6.3.4.5
   ATP0 [oryzae_c] + L-Aspartate0 [oryzae_c] + Citrulline0 [oryzae_c] + 0.01 oryzae_rxn01434_oryzae_c0_oryzae_c upper bound [fraction_reaction] => PPi0 [oryzae_c] + 2 H+0 [oryzae_c] + AMP0 [oryzae_c] + L-Argininosuccinate0 [oryzae_c]
   Genes: oryzae_NC_016616_1_3489812_3488637
   MetaNetX MNXR95949

6. 2-(Nomega-L-arginino)succinate arginine-lyase (fumarate-forming), EC 4.3.2.1
   L-Argininosuccinate0 [oryzae_c] + 0.01 oryzae_rxn00802_oryzae_c0_oryzae_c upper bound [fraction_reaction] <=> Fumarate0 [oryzae_c] + L-Arginine0 [oryzae_c] + 0.01 oryzae_rxn00802_oryzae_c0_oryzae_c lower bound [fraction_reaction]
   Genes: oryzae_NC_016616_1_109168_110523
   MetaNetX MNXR95948

7. acetyl-CoA:L-glutamate N-acetyltransferase, EC 2.3.1.1
   L-Glutamate0 [oryzae_c] + Acetyl-CoA0 [oryzae_c] + 0.01 oryzae_ACGS_oryzae_c upper bound [fraction_reaction] => H+0 [oryzae_c] + CoA0 [oryzae_c] + N-Acetyl-L-glutamate0 [oryzae_c]
   Genes: oryzae_NC_016616_1_1643120_1644424 or oryzae_NC_016616_1_224385_223147
   KEGG R00259; MetaNetX MNXR95259

8. N2-Acetyl-L-ornithine:L-glutamate N-acetyltransferase, EC 2.3.1.35
   L-Glutamate0 [oryzae_c] + N-Acetylornithine0 [oryzae_c] + 0.01 oryzae_ORNTAC_oryzae_c upper bound [fraction_reaction] => N-Acetyl-L-glutamate0 [oryzae_c] + Ornithine0 [oryzae_c]
   Genes: oryzae_NC_016616_1_224385_223147
   KEGG R02282; MetaNetX MNXR102221

9. N2-Acetyl-L-ornithine:2-oxoglutarate aminotransferase, EC 2.6.1.11, 2.6.1.69
   2-Oxoglutarate0 [oryzae_c] + N-Acetylornithine0 [oryzae_c] + 0.01 oryzae_ACOTA_oryzae_c upper bound [fraction_reaction] <=> L-Glutamate0 [oryzae_c] + 2-Acetamido-5-oxopentanoate0 [oryzae_c] + 0.01 oryzae_ACOTA_oryzae_c lower bound [fraction_reaction]
   Genes: NC_016616_1_20620_21759
   KEGG R02283; MetaNetX MNXR95388

10. R07641, EC 6.3.5.5, 2.7.2.9
   NH30 [oryzae_c] + 2 ATP0 [oryzae_c] + H2CO30 [oryzae_c] + 0.01 oryzae_CBPSam_oryzae_c upper bound [fraction_reaction] => Phosphate0 [oryzae_c] + 2 H+0 [oryzae_c] + 2 ADP0 [oryzae_c] + Carbamoylphosphate0 [oryzae_c]
   Genes: oryzae_NC_016616_1_3281419_3278219 and oryzae_NC_016616_1_3282553_3281447
   KEGG R07641; MetaNetX MNXR96486